AGORA2 Bacteroides uniformis CL03T12C37: Glyoxylate and dicarboxylate metabolism
Organism: Bacteroides uniformis CL03T12C37
7 reactions and 11 genes.

1. 2-Hydroxy-3-oxoadipate glyoxylate-lyase (carboxylating)
   2-Hydroxy-3-oxoadipate + CO2 ⇌ 2-Oxoglutarate + glyoxylate + H+  (cytosol)
   Genes: HMPREF1073_RS09360

2. 3-Ethylmalate glyoxylate-lyase (CoA-butanoylating)
   3-Ethylmalate + CoA + H+ ⇌ Butanoyl-CoA + glyoxylate + H2O  (cytosol)
   Genes: WP_005835909.1

3. Glycolate dehydrogenase (NAD), EC 1.1.1.26
   glyoxylate + H+ + NADH → glycolate + NAD+  (cytosol)
   Genes: WP_005836435.1

4. Glycoaldehyde:CO2 ligase, EC 4.1.1.40
   CO2 + glycolaldehyde → H+ + 3-hydroxypyruvate  (cytosol)
   Genes: HMPREF1073_RS08550 or WP_005835130.1

5. Glycerate Kinase, EC 2.7.1.165, 2.7.1.31
   ATP + D-glycerate → D-Glycerate 2-phosphate + ADP + H+  (cytosol)
   Genes: HMPREF1073_RS11705

6. lacaldehyde reductase (S-propane-1,2-diol forming), EC 1.1.1.77
   H+ + (S)-lactaldehyde + NADH ⇌ (S)-propane-1,2-diol + NAD+  (cytosol)
   Genes: (HMPREF1073_RS13070 or WP_034523039.1) or (HMPREF1073_RS13070 or WP_034523039.1)

7. Phosphoglycolate Phosphatase, EC 3.1.3.18
   2-phosphonatoglycolate(3-) + H2O → glycolate + phosphate  (cytosol)
   Genes: WP_005835242.1 or HMPREF1073_RS19935 or HMPREF1073_RS19145

Genes: HMPREF1073_RS09360, WP_005835909.1, HMPREF1073_RS08550, WP_005835130.1, HMPREF1073_RS11705, WP_005836435.1, HMPREF1073_RS13070, WP_034523039.1, WP_005835242.1, HMPREF1073_RS19935, HMPREF1073_RS19145